lane122s000522_shovill (franciscozorrilla/soil_auxo): Alternate Carbon Metabolism
Organism: an organism or community that the file does not name
81 reactions and 54 genes.
The model file names no subsystems; reactions are grouped by the subsystem or pathway that their identifiers have in BiGG, VMH, KEGG or MetaCyc, so a group may be only a fragment of its pathway.

1. 2-dehydro-D-gluconate reductase (NADH) (2DGLCNRx)
   2-Dehydro-D-gluconate + H+ + NADH -> D-Gluconate + NAD+  (cytosol)
   Genes: contig00008_9
   Rhea 27910, 27911; MetaNetX MNXR94783

2. 5-keto-D-gluconate 5-reductase (5DKGR)
   D-Gluconate + NAD+ <-> 5-Dehydro-D-gluconate + H+ + NADH  (cytosol)

3. L-idonate 5-dehydrogenase (IDOND), EC 1.1.1.264, 1.1.1.366
   5-Dehydro-D-gluconate + H+ + NADH <-> L-Idonate + NAD+  (cytosol)
   Rhea 21172, 21173; KEGG R05683; MetaNetX MNXR100801

4. 2-dehydro-D-gluconate reductase (NADPH) (2DGLCNRy), EC 1.1.1.215
   2-Dehydro-D-gluconate + H+ + NADPH -> D-Gluconate + NADP+  (cytosol)
   Genes: contig00008_9
   Rhea 16653, 16654; KEGG R01739; MetaNetX MNXR94784

5. Alpha-amylase (AAMYL)
   1,4-alpha-D-glucan -> Maltohexaose  (cytosol)
   Genes: contig00005_211
   MetaNetX MNXR95153

6. Maltodextrin glucosidase (maltohexaose) (MLTG4), EC 3.2.1.20
   H2O + Maltohexaose -> D-Glucose + Maltopentaose  (cytosol)
   Genes: contig00001_597 or contig00001_598
   MetaNetX MNXR101622

7. Maltodextrin glucosidase (maltopentaose) (MLTG3), EC 3.2.1.20, 3.2.1.74
   H2O + Maltopentaose -> D-Glucose + Maltotetraose  (cytosol)
   Genes: contig00001_597 or contig00001_598
   MetaNetX MNXR101621

8. Maltodextrin glucosidase (maltotetraose) (MLTG2)
   H2O + Maltotetraose -> D-Glucose + Maltotriose  (cytosol)
   Genes: contig00001_597 or contig00001_598
   MetaNetX MNXR101620

9. Maltodextrin glucosidase (maltotriose) (MLTG1), EC 3.2.1.20
   H2O + Maltotriose -> D-Glucose + Maltose  (cytosol)
   Genes: contig00001_597 or contig00001_598
   MetaNetX MNXR101619

10. Maltodextrin phosphorylase (maltoheptaose) (MLTP3), EC 2.4.1.1
   Maltoheptaose + Phosphate <-> D-Glucose 1-phosphate + Maltohexaose  (cytosol)
   MetaNetX MNXR101634

11. Phosphoglucomutase (PGMT), EC 5.4.2.2, 5.4.2.5, 5.4.2.8
   D-Glucose 1-phosphate <-> D-Glucose 6-phosphate  (cytosol)
   Genes: contig00017_70
   KEGG R08639; MetaNetX MNXR102548

12. Arbutin 6-phosphate glucohydrolase (AB6PGH), EC 3.2.1.86
   Arbutin 6-phosphate + H2O -> D-Glucose 6-phosphate + Hydroquinone  (cytosol)
   Genes: contig00009_51
   MetaNetX MNXR95165

13. Acetyl-CoA:acetoacetyl-CoA transferase (ACACCT), EC 2.8.3.8, 2.8.3.9
   Acetoacetate + Acetyl-CoA -> Acetoacetyl-CoA + Acetate  (cytosol)
   Genes: contig00011_110
   Rhea 27806, 27807; KEGG R01359; MetaNetX MNXR95193

14. N-acetylmuramate 6-phosphate hydrolase (ACM6PH), EC 4.2.1.126
   N-acetylmuramate 6-phosphate + H2O -> N-Acetyl-D-glucosamine 6-phosphate + D-Lactate  (cytosol)
   Genes: contig00004_350
   Rhea 26410, 26411; KEGG R08555; MetaNetX MNXR95273

15. N-acetylglucosamine-6-phosphate deacetylase (AGDC), EC 3.5.1.25
   N-Acetyl-D-glucosamine 6-phosphate + H2O -> Acetate + D-Glucosamine 6-phosphate  (cytosol)
   Genes: contig00001_554
   Rhea 22936, 22937; KEGG R02059; MetaNetX MNXR95528

16. Glucosamine-6-phosphate deaminase (G6PDA), EC 3.5.99.6
   D-Glucosamine 6-phosphate + H2O -> D-Fructose 6-phosphate + Ammonium  (cytosol)
   Genes: contig00001_555
   KEGG R00765; MetaNetX MNXR99905

17. D-fructose 6-phosphate phosphatase (F6PP)
   D-Fructose 6-phosphate + H2O -> D-Fructose + Phosphate  (cytosol)
   Genes: contig00001_557 or contig00017_3
   MetaNetX MNXR99077

18. Hexokinase (D-fructose:ATP) (HEX7), EC 2.7.1.1, 2.7.1.4
   ATP + D-Fructose -> ADP + D-Fructose 6-phosphate + H+  (cytosol)
   Genes: contig00004_416
   KEGG R00867; MetaNetX MNXR100614

19. Mannitol-1-phosphate 5-dehydrogenase (M1PD), EC 1.1.1.17
   D-Mannitol 1-phosphate + NAD+ <-> D-Fructose 6-phosphate + H+ + NADH  (cytosol)
   Rhea 19661, 19662; KEGG R02703; MetaNetX MNXR101311

20. Mannose-6-phosphate isomerase (MAN6PI), EC 5.3.1.8
   D-Mannose 6-phosphate <-> D-Fructose 6-phosphate  (cytosol)
   Genes: contig00001_338
   KEGG R01819; MetaNetX MNXR101382

21. Adenosine hydrolase (ADNUC), EC 3.2.2.1, 3.2.2.7, 3.2.2.8
   Adenosine + H2O -> Adenine + D-Ribose  (cytosol)
   Genes: contig00002_370 or contig00005_162
   Rhea 18669, 18670; KEGG R01245; MetaNetX MNXR95459

22. Ribokinase (RBK), EC 2.7.1.15
   ATP + D-Ribose -> ADP + H+ + Alpha-D-Ribose 5-phosphate  (cytosol)
   Genes: contig00007_149
   MetaNetX MNXR103431

23. Phosphopentomutase (PPM), EC 5.4.2.2, 5.4.2.7
   Alpha-D-Ribose 1-phosphate <-> Alpha-D-Ribose 5-phosphate  (cytosol)
   Genes: contig00001_521
   MetaNetX MNXR103115

24. Ribose 5-phosphate phosphatase (R5PP)
   H2O + Alpha-D-Ribose 5-phosphate -> Phosphate + D-Ribose  (cytosol)
   Genes: contig00001_557 or contig00017_3
   MetaNetX MNXR103410

25. Alcohol dehydrogenase (glycerol) (ALCD19), EC 1.1.1.21, 1.1.1.72
   D-Glyceraldehyde + H+ + NADH <-> Glycerol + NAD+  (cytosol)
   Genes: contig00001_953 or contig00016_27
   Rhea 30027, 30028; KEGG R01036; MetaNetX MNXR95709

26. Glycerol kinase (GLYK), EC 2.7.1.30
   ATP + Glycerol -> ADP + Glycerol 3-phosphate + H+  (cytosol)
   Genes: contig00004_115
   Rhea 21644, 21645; KEGG R00847; MetaNetX MNXR100348

27. Glycerol-3-phosphatase (G3PT), EC 3.1.3.2, 3.1.3.21
   Glycerol 3-phosphate + H2O -> Glycerol + Phosphate  (cytosol)
   Genes: contig00001_557 or contig00017_3
   KEGG R00841; MetaNetX MNXR99894

28. Aldehyde dehydrogenase (phenylacetaldehyde, NAD) (ALDD19xr), EC 1.2.1.39, 1.2.1.5
   H2O + NAD+ + Phenylacetaldehyde <-> 2 H+ + NADH + Phenylacetic acid  (cytosol)
   Rhea 21392, 21393; KEGG R02536; MetaNetX MNXR95743

29. Aldehyde dehydrogenase (butanal, NAD) (ALDD4)
   Butanal + H2O + NAD+ -> Butyrate (n-C4:0) + 2 H+ + NADH  (cytosol)
   Genes: contig00005_159
   MetaNetX MNXR95755

30. Acetyl-CoA:butyrate-CoA transferase (BUTCT), EC 2.8.3.8
   Acetyl-CoA + Butyrate (n-C4:0) -> Acetate + Butanoyl-CoA  (cytosol)
   Genes: contig00011_110
   MetaNetX MNXR96217

31. 6-phospho-beta-glucosidase (BGLA1)
   6-Phospho-beta-D-glucosyl-(1,4)-D-glucose + H2O -> D-Glucose 6-phosphate + D-Glucose  (cytosol)
   Genes: contig00009_51
   MetaNetX MNXR96242

32. 3,5-cyclic-nucleotide phosphodiesterase (CDGUNPD)
   Cyclic diguanosine monophosphate + H2O -> 5-Phosphoguanylyl(3->5)guanosine + H+  (cytosol)
   Genes: contig00002_11 or contig00005_271 or contig00009_144 or contig00009_192
   MetaNetX MNXR96524

33. Cytidine hydrolase (CYTDH), EC 3.2.2.3, 3.2.2.8
   Cytidine + H2O -> Cytosine + D-Ribose  (cytosol)
   Genes: contig00002_370 or contig00002_586
   Rhea 27958, 27959; KEGG R02137; MetaNetX MNXR97040

34. 2,5-diketo-D-gluconate reductase (DKGLCNR1)
   2,5-diketo-D-gluconate + H+ + NADPH -> 2-Dehydro-L-gulonate + NADP+  (cytosol)
   MetaNetX MNXR97489

35. 2-Dehydro-L-gulonate reductase to gluconate (NADH) (2DGULRGx)
   2-Dehydro-L-gulonate + H+ + NADH -> D-Gluconate + NAD+  (cytosol)
   Genes: contig00008_9
   MetaNetX MNXR94785

36. 2-Dehydro-L-gulonate reductase to gluconate (NADPH) (2DGULRGy)
   2-Dehydro-L-gulonate + H+ + NADPH -> D-Gluconate + NADP+  (cytosol)
   Genes: contig00008_9
   MetaNetX MNXR94786

37. 2-dehydro-L-gulonate reductase (NADH) (2DGULRx)
   2-Dehydro-L-gulonate + H+ + NADH -> L-Idonate + NAD+  (cytosol)
   Genes: contig00008_9
   MetaNetX MNXR94787

38. 2-dehydro-L-gulonate reductase (NADPH) (2DGULRy)
   2-Dehydro-L-gulonate + H+ + NADPH -> L-Idonate + NADP+  (cytosol)
   Genes: contig00008_9
   MetaNetX MNXR94788

39. 2,5-diketo-D-gluconate reductase (NADH) (DKGLCNR2x)
   2,5-diketo-D-gluconate + H+ + NADH -> 5-Dehydro-D-gluconate + NAD+  (cytosol)
   Genes: contig00008_9
   Rhea 30103, 30104; MetaNetX MNXR97490

40. 2,5-diketo-D-gluconate reductase (NADPH) (DKGLCNR2y), EC 1.1.1.215
   2,5-diketo-D-gluconate + H+ + NADPH -> 5-Dehydro-D-gluconate + NADP+  (cytosol)
   Genes: contig00008_9
   Rhea 27634, 27635; KEGG R08879; MetaNetX MNXR97491

41. Deoxyribokinase (DRBK), EC 2.7.1.15
   ATP + Deoxyribose -> 2-Deoxy-D-ribose 5-phosphate + ADP + H+  (cytosol)
   Genes: contig00007_149
   KEGG R02750; MetaNetX MNXR97781

42. Deoxyribose-phosphate aldolase (DRPA), EC 4.1.2.4
   2-Deoxy-D-ribose 5-phosphate -> Acetaldehyde + Glyceraldehyde 3-phosphate  (cytosol)
   Genes: contig00006_73
   Rhea 12821, 12822; KEGG R01066; MetaNetX MNXR97787

43. Aldehyde dehydrogenase (acetaldehyde, NAD) (ALDD2x), EC 1.2.1.3, 1.2.1.5
   Acetaldehyde + H2O + NAD+ -> Acetate + 2 H+ + NADH  (cytosol)
   Genes: contig00005_159 or contig00011_105
   Rhea 25294, 25295; KEGG R00710; MetaNetX MNXR95749

44. Tagatose-bisphosphate aldolase (TGBPA), EC 4.1.2.40
   D-Tagatose 1,6-biphosphate <-> Dihydroxyacetone phosphate + Glyceraldehyde 3-phosphate  (cytosol)
   Rhea 22948, 22949; KEGG R01069; MetaNetX MNXR104798

45. Alkaline phosphatase (ALKP), EC 3.1.3.1, 3.1.3.2
   Dihydroxyacetone phosphate + H2O -> Dihydroxyacetone + Phosphate  (cytosol)
   Genes: contig00001_265 or contig00005_361
   Rhea 51728, 51729; KEGG R01010; MetaNetX MNXR95764

46. Dihydroxyacetone phosphotransferase (DHAPT), EC 2.7.1.121
   Dihydroxyacetone + Phosphoenolpyruvate -> Dihydroxyacetone phosphate + Pyruvate  (cytosol)
   Genes: contig00004_184
   Rhea 18381, 18382; KEGG R01012; MetaNetX MNXR97364

47. L-fuculose 1-phosphate aldolase (FCLPA), EC 4.1.2.17
   L-Fuculose 1-phosphate <-> Dihydroxyacetone phosphate + L-Lactaldehyde  (cytosol)
   Genes: contig00012_127
   Rhea 12933, 12934; KEGG R02262; MetaNetX MNXR99470

48. Lactaldehyde dehydrogenase (LCADi), EC 1.2.1.22
   H2O + L-Lactaldehyde + NAD+ -> 2 H+ + L-Lactate + NADH  (cytosol)
   Genes: contig00005_159
   Rhea 14277, 14278; KEGG R01446; MetaNetX MNXR101018

49. Lacaldehyde reductase (S-propane-1,2-diol forming) (LCARS), EC 1.1.1.77
   H+ + L-Lactaldehyde + NADH <-> (S)-Propane-1,2-diol + NAD+  (cytosol)
   Genes: contig00011_47
   Rhea 15933, 15934; KEGG R02258; MetaNetX MNXR95714

50. Propanediol dehydratase (PPDD), EC 4.2.1.28
   (S)-Propane-1,2-diol -> H2O + Propanal  (cytosol)
   MetaNetX MNXR103104

51. Methylisocitrate lyase (MCITL2), EC 4.1.3.30
   Methylisocitrate <-> Pyruvate + Succinate  (cytosol)
   Genes: contig00011_152
   Rhea 16809, 16810; KEGG R00409; MetaNetX MNXR101415

52. Phosphopentomutase 2 (deoxyribose) (PPM2), EC 5.4.2.7
   2-Deoxy-D-ribose 1-phosphate <-> 2-Deoxy-D-ribose 5-phosphate  (cytosol)
   Genes: contig00001_521
   Rhea 25205, 25206; KEGG R02749; MetaNetX MNXR103116

53. Beta-fructofuranosidase (FFSD), EC 3.2.1.26
   H2O + Sucrose 6-phosphate -> D-Fructose + D-Glucose 6-phosphate  (cytosol)
   Genes: contig00004_415
   KEGG R03921; MetaNetX MNXR99590

54. Fructose-1-phosphate kinase (FRUK), EC 2.7.1.56
   ATP + D-Fructose 1-phosphate -> ADP + D-Fructose 1,6-bisphosphate + H+  (cytosol)
   Genes: contig00001_955
   Rhea 14213, 14214; MetaNetX MNXR99652

55. A-galactosidase (melibiose) (GALS3), EC 3.2.1.22
   H2O + Melibiose -> D-Galactose + D-Glucose  (cytosol)
   Genes: contig00001_598
   MetaNetX MNXR138470

56. Galactokinase (GALKr), EC 2.7.1.6
   ATP + D-Galactose <-> ADP + Alpha-D-Galactose 1-phosphate + H+  (cytosol)
   Rhea 13553, 13554; KEGG R01092; MetaNetX MNXR99985

57. Glycine transaminase (GLYTA), EC 2.6.1.4, 2.6.1.44
   L-Glutamate + Glyoxylate -> 2-Oxoglutarate + Glycine  (cytosol)
   Genes: contig00002_784
   Rhea 14089, 14090; KEGG R00372; MetaNetX MNXR100364

58. 3-hydroxyadipyl-CoA dehydrogenase (NAD+) (HADPCOADH3), EC 1.1.1.157, 1.1.1.35
   (3S)-3-Hydroxyadipyl-CoA + NAD+ <-> H+ + NADH + 3-Oxoadipyl-CoA  (cytosol)
   Rhea 34851, 34852; KEGG R06941; MetaNetX MNXR100555

59. Hydroxypyruvate isomerase (HPYRI), EC 5.3.1.22
   Hydroxypyruvate <-> 2-Hydroxy-3-oxopropanoate  (cytosol)
   Rhea 11952, 11953; KEGG R01394; MetaNetX MNXR100692

60. Tartronate semialdehyde reductase (TRSARr), EC 1.1.1.60
   2-Hydroxy-3-oxopropanoate + H+ + NADH <-> (R)-Glycerate + NAD+  (cytosol)
   Genes: contig00011_154
   Rhea 18845, 18846; KEGG R01745; MetaNetX MNXR100682

61. Hydroxypyruvate reductase (NADH) (HPYRRx), EC 1.1.1.26, 1.1.1.29, 1.1.1.81
   H+ + Hydroxypyruvate + NADH -> (R)-Glycerate + NAD+  (cytosol)
   Genes: contig00008_9
   Rhea 17905, 17906; KEGG R01388; MetaNetX MNXR100325

62. Hydroxypyruvate reductase (NADPH) (HPYRRy), EC 1.1.1.79, 1.1.1.81
   H+ + Hydroxypyruvate + NADPH -> (R)-Glycerate + NADP+  (cytosol)
   Genes: contig00008_9
   Rhea 18657, 18658; KEGG R01392; MetaNetX MNXR100336

63. Acetyl-CoA:hexanoate-CoA transferase (HXCT), EC 2.8.3.8
   Acetyl-CoA + Hexanoate (n-C6:0) -> Acetate + Hexanoyl-CoA (n-C6:0CoA)  (cytosol)
   Genes: contig00011_110
   MetaNetX MNXR100751

64. B-galactosidase (LACZpp), EC 3.2.1.108, 3.2.1.23
   H2O + Lactose -> D-Galactose + D-Glucose  (periplasm)
   Rhea 10076, 10077; KEGG R01100, R06114; MetaNetX MNXR101000

65. Maltodextrin glucosidase (maltoheptaose) (MLTG5), EC 3.2.1.20
   H2O + Maltoheptaose -> D-Glucose + Maltohexaose  (cytosol)
   Genes: contig00001_597 or contig00001_598
   MetaNetX MNXR101623

66. Methylmalonyl-CoA decarboxylase (MMCD), EC 4.1.1.41, 4.1.1.9
   H+ + (S)-Methylmalonyl-CoA -> CO2 + Propanoyl-CoA  (cytosol)
   Rhea 21396, 21397; KEGG R00923; MetaNetX MNXR101656

67. 2-methylcitrate synthase (MCITS), EC 2.3.3.5
   H2O + Oxaloacetate + Propanoyl-CoA -> 2-Methylcitrate + CoA + H+  (cytosol)
   Genes: contig00011_150
   Rhea 23780, 23781; KEGG R00931; MetaNetX MNXR101417

68. Phosphate acetyltransferase (PTA2), EC 2.3.1.222, 2.3.1.8
   Phosphate + Propanoyl-CoA -> CoA + Propanoyl phosphate  (cytosol)
   Genes: contig00014_24
   Rhea 28046, 28047; KEGG R00921; MetaNetX MNXR102416

69. Propionate kinase (PPAKr), EC 2.7.2.15
   ADP + Propanoyl phosphate <-> ATP + Propionate (n-C3:0)  (cytosol)
   Genes: contig00010_9
   MetaNetX MNXR95897

70. Acetate-CoA ligase (ADP-forming) (ACCOAL), EC 6.2.1.13
   ATP + CoA + Propionate (n-C3:0) -> ADP + Phosphate + Propanoyl-CoA  (cytosol)
   Genes: contig00002_699
   MetaNetX MNXR95221

71. 2-Oxobutanoate formate lyase (OBTFL), EC 2.3.1.54
   2-Oxobutanoate + CoA -> Formate + Propanoyl-CoA  (cytosol)
   Genes: contig00012_28
   Rhea 28054, 28055; KEGG R06987; MetaNetX MNXR102135

72. Phosphofructokinase (PFK_2), EC 2.7.1.11, 2.7.1.144, 2.7.1.56
   ATP + D-Tagatose 6-phosphate -> ADP + H+ + D-Tagatose 1,6-biphosphate  (cytosol)
   Genes: contig00001_32
   Rhea 12420, 12421; KEGG R03236; MetaNetX MNXR102509

73. Phosphomannomutase (PMANM), EC 5.4.2.8
   D-Mannose 1-phosphate <-> D-Mannose 6-phosphate  (cytosol)
   Genes: contig00008_26
   Rhea 11140, 11141; KEGG R01818; MetaNetX MNXR101729

74. Mannose 6-phosphate phosphatase (MN6PP)
   H2O + D-Mannose 6-phosphate -> D-Mannose + Phosphate  (cytosol)
   Genes: contig00001_557 or contig00017_3
   Rhea 28554, 28555; MetaNetX MNXR101671

75. Sucrose hydrolyzing enzyme (SUCR), EC 2.4.1.10, 2.4.1.4, 2.4.1.9, 3.2.1.10, 3.2.1.20, 3.2.1.26, 3.2.1.48
   H2O + Sucrose -> D-Fructose + D-Glucose  (cytosol)
   Genes: contig00001_597
   KEGG R00801, R06087; MetaNetX MNXR104638

76. Trehalose-6-phosphate hydrolase (TRE6PH), EC 3.2.1.122, 3.2.1.93
   H2O + Alpha,alpha'-Trehalose 6-phosphate -> D-Glucose 6-phosphate + D-Glucose  (cytosol)
   Genes: contig00007_119
   Rhea 23008, 23009; KEGG R00837, R06113; MetaNetX MNXR104925

77. UDPglucose 4-epimerase (UDPG4E), EC 5.1.3.2
   UDPglucose <-> UDPgalactose  (cytosol)
   Genes: contig00001_914 or contig00002_681 or contig00005_12 or contig00012_32 or contig00014_94 or contig00016_37
   Rhea 22168, 22169; KEGG R00291; MetaNetX MNXR143428

78. Uridine hydrolase (URIH), EC 3.2.2.3
   H2O + Uridine -> D-Ribose + Uracil  (cytosol)
   Genes: contig00002_370 or contig00002_586
   Rhea 15577, 15578; KEGG R01080; MetaNetX MNXR105161

79. Acyl-CoA dehydrogenase (pentanoyl-CoA) (VCOAD)
   FAD + Pentanoyl-CoA <-> FADH2 + Pent-2-enoyl-CoA  (cytosol)
   Rhea 43456, 43457; MetaNetX MNXR105196

80. Xylose isomerase (XYLI1), EC 5.3.1.5
   D-Xylose <-> D-Xylulose  (cytosol)
   Rhea 22816, 22817; KEGG R01432; MetaNetX MNXR105253

81. Xylulokinase (XYLK), EC 2.7.1.17
   ATP + D-Xylulose -> ADP + H+ + D-Xylulose 5-phosphate  (cytosol)
   Genes: contig00002_285
   Rhea 10964, 10965; KEGG R01639; MetaNetX MNXR105255

Genes: contig00008_9, contig00005_211, contig00009_51, contig00011_110, contig00002_699, contig00004_350, contig00002_370, contig00005_162, contig00001_554, contig00001_953, contig00016_27, contig00005_159, contig00011_105, contig00001_265, contig00005_361, contig00002_11, contig00005_271, contig00009_144, contig00009_192, contig00002_586, contig00004_184, contig00007_149, contig00006_73, contig00001_557, contig00017_3, contig00012_127, contig00004_415, contig00001_955, contig00001_555, contig00001_598, contig00004_115, contig00002_784, contig00004_416, contig00011_47, contig00001_338, contig00011_152, contig00011_150, contig00001_597, contig00012_28, contig00001_32, contig00017_70, contig00008_26, contig00010_9, contig00001_521, contig00014_24, contig00007_119, contig00011_154, contig00001_914, contig00002_681, contig00005_12, contig00012_32, contig00014_94, contig00016_37, contig00002_285